One subsystem of AGORA 1.03 Propionibacterium propionicum F0230a, a genome-scale metabolic model of Propionibacterium propionicum F0230a: 7 reactions and 8 genes.

reaction | equation | compartment | EC | gene rule | PMID
glutamate racemase | D-Glutamate <=> L-glutamate(1-) | cytosol | 5.1.1.3 | 767029.3.peg.951 | -
Glutamine Synthetase | ATP + L-glutamate(1-) + Ammonium => ADP + L-glutamine + H+ + phosphate | cytosol | 6.3.1.2 | 767029.3.peg.1176 or 767029.3.peg.1189 or 767029.3.peg.2540 | -
glutaminase | L-glutamine + H2O => L-glutamate(1-) + Ammonium | cytosol | 1.4.1.13, 1.4.7.1, 3.5.1.2 | g.27741.CDS.2661 | -
Glutamate Decarboxylase | L-glutamate(1-) + H+ => 4-Aminobutanoate + CO2 | cytosol | 4.1.1.15 | g.27741.CDS.2740 | -
glutamate dehydrogenase (NADP) | L-glutamate(1-) + H2O + NADP+ <=> 2-Oxoglutarate + H+ + NADPH + Ammonium | cytosol | 1.4.1.13, 1.4.1.3, 1.4.1.4 | 767029.3.peg.1087 | -
1-pyrroline-5-carboxylate dehydrogenase | 1-Pyrroline-5-carboxylate + 2 H2O + NAD+ => L-glutamate(1-) + H+ + NADH | cytosol | 1.2.1.88, 1.5.1.12 | g.27741.CDS.2330 | -
1-pyrroline-5-carboxylate dehydrogenase | L-Glutamate 5-semialdehyde + H2O + NAD+ => L-glutamate(1-) + 2 H+ + NADH | cytosol | 1.2.1.88, 1.5.1.12 | g.27741.CDS.2330 | -

Genes: 767029.3.peg.1176, 767029.3.peg.1189, 767029.3.peg.2540, g.27741.CDS.2740, 767029.3.peg.1087, g.27741.CDS.2661, 767029.3.peg.951, g.27741.CDS.2330

Subsystem: Glutamate metabolism